reconC (resendislab/Modeling_Heterogeneity_Cancer_Metabolism_MICOM), a genome-scale metabolic model of Homo sapiens: subsystems with one or two reactions

1. Heme oxygenase 1, EC 1.14.99.3
   3 dioxygen + 5 H+ + 3 NADPH(4-) + ferroheme b => 3 H2O + 3 NADP(3-) + biliverdin(2-) + carbon monoxide + iron(2+)  (cytoplasm)
   Genes: HMOX1 [HGNC:5013] or HMOX2 [HGNC:5014]
   Evidence: PMID 16356137
   Note: TDV (4/28/2004) There are conflicting data on how many moles of NADPH consumed per mole of Biliverdine (Tenhunen 1969, Ryter, 2000). Heme oxygenase is a well known enzyme
2. Nad(p)h biliverdin reductase, EC 1.3.1.24
   H+ + NADPH(4-) + biliverdin(2-) => NADP(3-) + bilirubin(2-)  (cytoplasm)
   Genes: BLVRA [HGNC:1062] or BLVRB [HGNC:1063]
   Evidence: PMID 12456881, 7656592, 8117274
Subsystem: Heme degradation

1. catalase, EC 1.11.1.6
   2 hydrogen peroxide => dioxygen + 2 H2O  (mitochondrion)
   Genes: CAT [HGNC:1516]
   Evidence: PMID 1657986, 3755525
Subsystem: ROS detoxification

1. dehydroascorbate reductase, EC 1.6.5.4
   NADPH(4-) + dehydroascorbide(1-) + H+ => NADP(3-) + L-ascorbate  (cytoplasm)
   Genes: GLRX2 [HGNC:16065] or GLRX [HGNC:4330] or GSTO1 [HGNC:13312]
   Evidence: PMID 11297543
2. Glutathione dehydrogenase (dehydroascorbate reductase), EC 1.8.5.1
   dehydroascorbide(1-) + 2 glutathionate(1-) => L-ascorbate + glutathione disulfide(2-)  (cytoplasm)
   Genes: GLRX [HGNC:4330] or GLRX2 [HGNC:16065] or GLRX2 [HGNC:16065]
   Evidence: PMID 15970797, 16399380
   Note: NCD. activity catalyzed by GSTO2-2
Subsystem: Vitamin C metabolism

1. Fatty acid omega-hydroxylase, EC 1.14.13.
   dioxygen + H+ + NADPH(4-) + palmitate => H2O + NADP(3-) + 16-hydroxypalmitate  (cytoplasm)
   Genes: CYP4A11 [HGNC:2642]
   Evidence: PMID 11996015, 7679927, 8274222
   Note: fatty acid omega hydroxylation NJ
Subsystem: Cytochrome metabolism

1. D-Fructose 1-phosphate D-glyceraldehyde-3-phosphate-lyase, EC 4.1.2.13
   keto-D-fructose 1-phosphate <=> glycerone phosphate(2-) + D-glyceraldehyde  (cytoplasm)
   Genes: ALDOA [HGNC:414] or ALDOB [HGNC:417] or ALDOC [HGNC:418]
2. triokinase, EC 2.7.1.28
   ATP(4-) + D-glyceraldehyde => ADP(3-) + H+ + glyceraldehyde 3-phosphate(2-)  (cytoplasm)
Subsystem: Fructose and mannose metabolism

1. mesaconate--CoA ligase (ADP-forming), mitochondrial, EC 6.2.1.5
   coenzyme A(4-) + ATP(4-) + mesaconate(2-) <=> ADP(3-) + phosphate + mesaconyl-CoA  (mitochondrion)
   Evidence: PMID 13783048
2. mesaconate--CoA ligase (GDP-forming), EC 6.2.1.4
   coenzyme A(4-) + GTP(4-) + mesaconate(2-) <=> phosphate + GDP(3-) + mesaconyl-CoA  (mitochondrion)
   Evidence: PMID 13783048
Subsystem: C5-branched dibasic acid metabolism

1. Propenoyl-CoA hydrolase (m), EC 4.2.1.17
   H2O + acryloyl-CoA(4-) => 3-hydroxypropanoyl-CoA(4-)  (mitochondrion)
   Genes: ECHS1 [HGNC:3151] or EHHADH [HGNC:3247] or (HADHA [HGNC:4801] and HADHB [HGNC:4803]) or AUH [HGNC:890]
   Evidence: PMID 8824301
   Note: SAB made up name because name in KEGG seemed wrong. in vitro assay
Subsystem: beta-Alanine metabolism

1. Previtamin D3 formation
   cholesta-5,7-dien-3beta-ol <=> Previtamin D3  (cytoplasm)
   Evidence: PMID 6281884
   Note: This reaction takes place in skin and needs UV 290-305. based on Vitamins, G.F.M. Ball,2004, Blackwell publishing, 1st ed (book) pg.194 IT
2. Vitamin D3 formation
   Previtamin D3 <=> calciol  (cytoplasm)
   Evidence: PMID 8392061
   Note: This reaction takes place in skin and needs body temperature based on Vitamins, G.F.M. Ball,2004, Blackwell publishing, 1st ed (book) pg.194 IT
Subsystem: Vitamin D metabolism

1. thiamin phosphatase, EC 3.1.3.2
   H2O + thiamine(1+) monophosphate(2-) => phosphate + thiamine(1+)  (cytoplasm)
   Evidence: PMID 11997266, 8522961
   Note: EC 3.1.3.- NCD
Subsystem: Thiamine metabolism

1. L-Asparagine amidohydrolase Alanine and aspartate metabolism / Cyanoamino acid metabolism / Nitrogen metabolism EC:3.5.1.1 EC:3.5.1.38
   H2O + L-asparagine => ammonium + L-aspartate(1-)  (cytoplasm)
   Genes: ASPG [HGNC:20123]
   Evidence: PMID 4311065, 4894450
Subsystem: Alanine and aspartate metabolism

1. Pyridoxine:oxygen oxidoreductase (deaminating) Vitamin B6 metabolism EC:1.1.3.12
   dioxygen + pyridoxine => hydrogen peroxide + pyridoxal  (cytoplasm)
   Genes: PNPO [HGNC:30260]
   Evidence: PMID 6088736, 9601034
Subsystem: Vitamin B6 metabolism

1. 3-hydroxyisobutyryl-CoA hydrolase beta-Alanine metabolism / Propanoate metabolism EC:3.1.2.4
   H2O + 3-hydroxypropanoyl-CoA(4-) => H+ + coenzyme A(4-) + 3-hydroxypropionate  (mitochondrion)
   Genes: HIBCH [HGNC:4908]
   Evidence: PMID 10989434, 8188708, 8824301
Subsystem: CoA synthesis

1. RE3347, EC 1.5.1.29
   H+ + NADH(2-) + FAD <=> NAD(1-) + FADH2(2-)  (cytoplasm)
   Evidence: PMID 10620517
Subsystem: Vitamin B2 metabolism

1. RE3521, EC 2.5.1.18
   glutathionate(1-) + (5Z,9E,14Z)-(8xi,11R,12S)-11,12-epoxy-8-hydroxyicosa-5,9,14-trienoate <=> hepoxilin A3-C  (mitochondrion)
   Genes: GSTK1 [HGNC:16906] or GSTZ1 [HGNC:4643] or MGST1 [HGNC:7061]
   Evidence: PMID 9755286
2. RE3521, EC 2.5.1.18
   glutathionate(1-) + (5Z,9E,14Z)-(8xi,11R,12S)-11,12-epoxy-8-hydroxyicosa-5,9,14-trienoate <=> hepoxilin A3-C  (endoplasmic reticulum)
   Genes: MGST1 [HGNC:7061] or MGST2 [HGNC:7063] or MGST3 [HGNC:7064]
   Evidence: PMID 9755286
Subsystem: Arachidonic acid metabolism